One subsystem of AGORA2 Bacteroides uniformis CL03T00C23, a genome-scale metabolic model of Bacteroides uniformis CL03T00C23, version 2.01: 14 reactions and 51 genes.

1. 6-phospho-beta-galactosidase, EC 3.2.1.85
   Water + Lactose 6-phosphate <-> 6-Phospho-D-galactose + beta D-glucose  (cytosol)
   Genes: HMPREF1072_RS13355

2. galactose-6-phosphate isomerase, EC 5.3.1.26
   6-Phospho-D-galactose <-> D-Tagatose 6-phosphate  (cytosol)
   Genes: HMPREF1072_RS14530 or WP_005836040.1

3. 6-Phospho-beta-D-galactoside 6-phosphogalactohydrolase
   6-Phospho-beta-D-galactoside + Water <-> 6-Phospho-D-galactose + proton + alcohol  (cytosol)
   Genes: HMPREF1072_RS13355

4. 3-Ketolactose galactohydrolase
   3-Ketolactose + Water <-> 3-Keto-beta-D-galactose + beta D-glucose  (cytosol)
   Genes: HMPREF1072_RS08445 or HMPREF1072_RS06010 or HMPREF1072_RS04310 or WP_005834634.1 or HMPREF1072_RS10675 or HMPREF1072_RS06490 or HMPREF1072_RS03890 or HMPREF1072_RS08795 or HMPREF1072_RS04315 or HMPREF1072_RS13360 or HMPREF1072_RS10320 or HMPREF1072_RS04315 or HMPREF1072_RS06075 or HMPREF1072_RS02810 or WP_005835745.1 or HMPREF1072_RS08790 or HMPREF1072_RS04305 or HMPREF1072_RS06315 or HMPREF1072_RS08845 or HMPREF1072_RS07465 or WP_005834802.1 or WP_005833915.1 or HMPREF1072_RS03840 or HMPREF1072_RS06115 or WP_005834528.1 or WP_005833249.1 or HMPREF1072_RS05330 or HMPREF1072_RS09590 or HMPREF1072_RS16950 or HMPREF1072_RS10330 or HMPREF1072_RS06105 or HMPREF1072_RS08785 or WP_005833261.1 or HMPREF1072_RS08430 or HMPREF1072_RS08070 or WP_005833941.1

5. 2-dehydro-3-deoxy-6-phosphogalactonate aldolase, EC 4.1.2.21
   2-Dehydro-3-deoxy-D-galactonate 6-phosphate <-> Glyceraldehyde 3-phosphate + Pyruvate  (cytosol)
   Genes: HMPREF1072_RS03745 or folB

6. Tagatose-bisphosphate aldolase, EC 4.1.2.40
   D-Tagatose 1,6-biphosphate <-> Dihydroxyacetone phosphate + Glyceraldehyde 3-phosphate  (cytosol)

7. b-galactosidase, EC 3.2.1.23
   Water + Lactose -> D-Galactose + D-glucose  (cytosol)
   Genes: (HMPREF1072_RS08845 or HMPREF1072_RS06315 or HMPREF1072_RS04305 or HMPREF1072_RS08790 or WP_005835745.1 or HMPREF1072_RS04315 or HMPREF1072_RS06075 or HMPREF1072_RS02810 or HMPREF1072_RS10320 or HMPREF1072_RS13360 or HMPREF1072_RS04315 or HMPREF1072_RS08795 or WP_005834634.1 or HMPREF1072_RS10675 or HMPREF1072_RS06490 or HMPREF1072_RS03890 or HMPREF1072_RS04310 or HMPREF1072_RS08445 or HMPREF1072_RS06010 or HMPREF1072_RS08070 or WP_005833941.1 or HMPREF1072_RS08430 or HMPREF1072_RS08785 or WP_005833261.1 or HMPREF1072_RS06105 or HMPREF1072_RS10330 or HMPREF1072_RS16950 or HMPREF1072_RS09590 or HMPREF1072_RS05330 or HMPREF1072_RS06115 or WP_005834528.1 or WP_005833249.1 or HMPREF1072_RS03840 or WP_005833915.1 or HMPREF1072_RS07465 or WP_005834802.1) or (HMPREF1072_RS04315 or HMPREF1072_RS13360 or HMPREF1072_RS10320 or HMPREF1072_RS06075 or HMPREF1072_RS04315 or HMPREF1072_RS02810 or HMPREF1072_RS04310 or HMPREF1072_RS08445 or HMPREF1072_RS06010 or HMPREF1072_RS10675 or WP_005834634.1 or HMPREF1072_RS06490 or HMPREF1072_RS03890 or HMPREF1072_RS08795 or HMPREF1072_RS08790 or HMPREF1072_RS04305 or HMPREF1072_RS06315 or HMPREF1072_RS08845 or WP_005835745.1 or WP_005833249.1 or HMPREF1072_RS06115 or WP_005834528.1 or HMPREF1072_RS05330 or WP_005834802.1 or HMPREF1072_RS07465 or HMPREF1072_RS03840 or WP_005833915.1 or WP_005833261.1 or HMPREF1072_RS08785 or HMPREF1072_RS08430 or WP_005833941.1 or HMPREF1072_RS08070 or HMPREF1072_RS09590 or HMPREF1072_RS16950 or HMPREF1072_RS10330 or HMPREF1072_RS06105)

8. Galactokinase, EC 2.7.1.6
   ATP + D-Galactose -> ADP + D-galactopyranose 1-phosphate + proton  (cytosol)
   Genes: HMPREF1072_RS14555 or galK

9. UDPglucose-Hexose-1-Phosphate Uridylyltransferase, EC 2.7.7.12
   D-galactopyranose 1-phosphate + UDPglucose <-> D-Glucose 1-phosphate + UDP-D-galactose(2-)  (cytosol)

10. UTP-Glucose-1-Phosphate Uridylyltransferase, EC 2.7.7.9
   D-Glucose 1-phosphate + proton + UTP <-> Diphosphate + UDPglucose  (cytosol)

11. UDPglucose 4-Epimerase, EC 5.1.3.2
   UDPglucose <-> UDP-D-galactose(2-)  (cytosol)
   Genes: QWU49_RS16940 or HMPREF1072_RS18165 or WP_005836357.1 or WP_005836990.1 or HMPREF1072_RS18065 or HMPREF1072_RS16925 or HMPREF1072_RS18090

12. Galactose oxidase
   D-Galactose + Water + O2 -> D-Galactonate + Hydrogen peroxide + proton  (cytosol)
   Genes: WP_034522831.1

13. D-Galactose:oxygen 6-oxidoreductase
   D-Galactose + O2 <-> D-galacto-Hexodialdose + Hydrogen peroxide  (cytosol)
   Genes: WP_034522831.1

14. 1,4-Lactone hydroxyacylhydrolase
   1,4-Lactone + Water <-> 4-Hydroxyacid + proton  (cytosol)
   Genes: WP_005832710.1

Genes: HMPREF1072_RS13355, HMPREF1072_RS03745, folB, HMPREF1072_RS14530, WP_005836040.1, HMPREF1072_RS14555, galK, WP_034522831.1, HMPREF1072_RS08445, HMPREF1072_RS06010, HMPREF1072_RS04310, WP_005834634.1, HMPREF1072_RS10675, HMPREF1072_RS06490, HMPREF1072_RS03890, HMPREF1072_RS08795, HMPREF1072_RS04315, HMPREF1072_RS13360, HMPREF1072_RS10320, HMPREF1072_RS06075, HMPREF1072_RS02810, WP_005835745.1, HMPREF1072_RS08790, HMPREF1072_RS04305, HMPREF1072_RS06315, HMPREF1072_RS08845, HMPREF1072_RS07465, WP_005834802.1, WP_005833915.1, HMPREF1072_RS03840, HMPREF1072_RS06115, WP_005834528.1, WP_005833249.1, HMPREF1072_RS05330, HMPREF1072_RS09590, HMPREF1072_RS16950, HMPREF1072_RS10330, HMPREF1072_RS06105, HMPREF1072_RS08785, WP_005833261.1, HMPREF1072_RS08430, HMPREF1072_RS08070, WP_005833941.1, WP_005832710.1, QWU49_RS16940, HMPREF1072_RS18165, WP_005836357.1, WP_005836990.1, HMPREF1072_RS18065, HMPREF1072_RS16925, HMPREF1072_RS18090

Subsystem: Galactose metabolism